Staphylococcus_warneri (RamanLab/Metabolic-Modelling-of-the-ISS-Microbiome): Reactions with no subsystem (part 1 of 2)
Organism: Staphylococcus warneri
180 reactions and 140 genes.

1. palmitoyl-lipoteichoic acid synthesis (n=24), linked, glucose substituted, EC 2.4.1.52
   24 UDP-glucose + Palmitoyllipoteichoic acid (n=24), linked, unsubstituted ⇌ 24 UDP + Palmitoyllipoteichoic acid (n=24), linked, glucose substituted  (cytosol)
   Genes: D3P10_RS11765 and D3P10_RS02130

2. [Acyl-carrier-protein] acetyltransferase
   CoA + Myristoyl-ACP ⇌ Myristoyl-CoA + ACP  (cytosol)
   Genes: fabD [D3P10_RS07785]

3. stearyl-ACP:[acyl-carrier-protein] transferase, EC 2.3.1.3
   CoA + H+ + Octodecanoyl-ACP ⇌ strcoa + ACP  (cytosol)
   Genes: fabD [D3P10_RS07785]

4. 13-methyl-tetra-decanoyl-ACP:[acyl-carrier-protein] transferase, EC 2.3.1.0
   CoA + 2 H+ + 13-methyl-tetra-decanoyl-ACP ⇌ fa3coa + ACP  (cytosol)
   Genes: fabD [D3P10_RS07785]

5. 2-methylbutanoyl-CoA:[acyl-carrier-protein] transferase, EC 2.3.1.0
   2-Methylbutyryl-CoA + ACP ⇌ CoA + H+ + 2-methylbutyryl-ACP  (cytosol)
   Genes: fabD [D3P10_RS07785]

6. 4-methyl-3-oxo-hexanoyl-ACP:malonyl-[acyl-carrier-protein] C-acyltransferase (decarboxylating), EC 2.3.1.0
   Malonyl-acyl-carrierprotein- + 2-methylbutyryl-ACP → CO2 + ACP + 4-methyl-3-oxo-hexanoyl-ACP  (cytosol)
   Genes: D3P10_RS09495 and fabF [D3P10_RS09490]

7. 2-methylpropionyl-CoA:[acyl-carrier-protein] transferase, EC 2.3.1.0
   Isobutyryl-CoA + ACP ⇌ CoA + H+ + isobutyryl-ACP  (cytosol)
   Genes: fabD [D3P10_RS07785]

8. 2-methylpropionyl-ACP:malonyl-[acyl-carrier-protein] C-acyltransferase (decarboxylating), EC 2.3.1.0
   Malonyl-acyl-carrierprotein- + isobutyryl-ACP → CO2 + ACP + 4-methyl-3-oxo-pentanoyl-ACP  (cytosol)
   Genes: D3P10_RS09495 and fabF [D3P10_RS09490]

9. 14-methyl-hexa-decanoyl-ACP:[acyl-carrier-protein] transferase, EC 2.3.1.0
   CoA + 2 H+ + 14-methyl-hexa-decanoyl-ACP ⇌ fa12coa + ACP  (cytosol)
   Genes: fabD [D3P10_RS07785]

10. anteisoheptadecanoyl-glycerol-3-phosphate O-acyltransferase, EC 2.3.1.15
   Glycerol-3-phosphate + fa12coa → CoA + 1-anteisoheptadecanoyl-sn-glycerol 3-phosphate  (cytosol)

11. anteisoheptadecanoyl-1-acylglycerol-3-phosphate O-acyltransferase, EC 2.3.1.51
   fa12coa + 1-anteisoheptadecanoyl-sn-glycerol 3-phosphate → CoA + 1,2-dianteisoheptadecanoyl-sn-glycerol 3-phosphate + H+  (cytosol)

12. anteisoheptadecanoyl-Diacylglycerol kinase, EC 2.7.1.107
   ATP + 1,2-Dianteisoheptadecanoyl-sn-glycerol ⇌ ADP + 1,2-dianteisoheptadecanoyl-sn-glycerol 3-phosphate  (cytosol)
   Genes: D3P10_RS06200

13. anteisoheptadecanoyl-phosphatidate cytidylyltransferase, EC 2.7.7.41
   CTP + 1,2-dianteisoheptadecanoyl-sn-glycerol 3-phosphate ⇌ PPi + H+ + CDP-1,2-dianteisoheptadecanoylglycerol  (cytosol)
   Genes: D3P10_RS07635

14. anteisoheptadecanoyl-CDPdiacylglycerol:sn-glycerol-3-phosphate 3-phosphatidyltransferase, EC 2.7.8.5
   Glycerol-3-phosphate + CDP-1,2-dianteisoheptadecanoylglycerol ⇌ CMP + Dianteisoheptadecanoylphosphatidylglycerophosphate  (cytosol)
   Genes: pgsA [D3P10_RS07520]

15. anteisoheptadecanoyl-Phosphatidylglycerophosphate phosphohydrolase, EC 3.1.3.27
   H2O + Dianteisoheptadecanoylphosphatidylglycerophosphate → Dianteisoheptadecanoylphosphatidylglycerol + Phosphate + H+  (cytosol)

16. anteisoheptadecanoyl-cardiolipin synthase
   2 Dianteisoheptadecanoylphosphatidylglycerol → Anteisoheptadecanoylcardiolipin (B. subtilis) + Glycerol  (cytosol)

17. GramPositiveBiomass auto biomass
   0.00858713 Stearoylcardiolipin (B. subtilis) + 0.270429 L-Isoleucine + 0.00180606 Stearoyllipoteichoic acid (n=24), linked, D-alanine substituted + 0.00858713 Dianteisoheptadecanoylphosphatidylglycerol + 0.113498 L-Methionine + 0.00793966 ACP + DNA replication + 0.34746 L-Leucine + 0.00793966 Spermidine + 0.0180621 TTP + 0.00180606 Peptidoglycan polymer (n subunits) + 0.00793966 GSH + 41.257 H+ + 0.0282247 UTP + 0.056954 L-Cysteine + 0.00858713 Isoheptadecanoylcardiolipin (B. subtilis) + 0.00793966 NAD + 0.261005 L-Glutamate + 0.0819482 L-Histidine + 0.176189 L-Phenylalanine + 0.193398 L-Arginine + 0.00793966 fe3 + 0.261005 L-Glutamine + 0.00180606 Stearoyllipoteichoic acid (n=24), linked, unsubstituted + 0.00793966 Riboflavin + 0.00180606 Bactoprenyl diphosphate + 0.409331 Glycine + 0.148326 L-Asparagine + 0.00180606 glycerol teichoic acid (n=45), linked, unsubstituted + 0.00180606 Stearoyllipoteichoic acid (n=24), linked, N-acetyl-D-glucosamine + 0.0261242 CTP + 0.00793966 Putrescine + 0.00793966 Zn2+ + 0.00793966 Mg + 0.216753 L-Serine + 0.00180606 tcam + 0.148326 L-Aspartate + 0.00881604 dGTP + 0.00793966 Ca2+ + 0.00793966 Co2+ + 0.00793966 Mn2+ + 0.00858713 Diisoheptadecanoylphosphatidylglycerol + 0.00793966 Ubiquinone-8 + 0.00793966 TPP + 0.00793966 Tetrahydrofolate + 0.00793966 Sulfate + 0.00858713 Diisoheptadecanoylphosphatidylethanolamine + 0.00858713 Anteisoheptadecanoylcardiolipin (B. subtilis) + 0.307716 L-Valine + Protein biosynthesis + 0.267561 L-Alanine + 0.00180606 Isoheptadecanoyllipoteichoic acid (n=24), linked, N-acetyl-D-glucosamine + 0.00793966 S-Adenosyl-L-methionine + 0.00793966 CoA + 0.186842 L-Threonine + 0.0424026 GTP + 0.00858713 phosphatidylethanolamine dioctadecanoyl + 0.00793966 FAD + 0.00180606 glycerol teichoic acid (n=45), linked, D-ala substituted + 0.00793966 Fe2+ + 0.00793966 10-Formyltetrahydrofolate + 0.00793966 Cu2+ + 41.2914 ATP + 0.00881604 dCTP + 0.00180606 glycerol teichoic acid (n=45), linked, glucose substituted + 0.00180606 Isoheptadecanoyllipoteichoic acid (n=24), linked, glucose substituted + 0.00793966 5-Methyltetrahydrofolate + 0.00793966 Calomide + 0.00793966 Cl- + 0.00793966 Heme + 0.00180606 Anteisoheptadecanoyllipoteichoic acid (n=24), linked, glucose substituted + 0.00793966 NADP + 0.00793966 K+ + 0.00793966 2-Demethylmenaquinone 8 + 0.00793966 Pyridoxal phosphate + 0.00180606 Isoheptadecanoyllipoteichoic acid (n=24), linked, D-alanine substituted + 0.00180606 Anteisoheptadecanoyllipoteichoic acid (n=24), linked, D-alanine substituted + 0.00858713 Phosphatidylglycerol dioctadecanoyl + RNA transcription + 0.00793966 Menaquinone 8 + 0.00180606 Anteisoheptadecanoyllipoteichoic acid (n=24), linked, N-acetyl-D-glucosamine + 0.00180606 Isoheptadecanoyllipoteichoic acid (n=24), linked, unsubstituted + 0.0544956 L-Tryptophan + 0.00180606 Stearoyllipoteichoic acid (n=24), linked, glucose substituted + 0.323695 L-Lysine + 0.00793966 Siroheme + 0.00858713 Dianteisoheptadecanoylphosphatidylethanolamine + 0.00180606 Anteisoheptadecanoyllipoteichoic acid (n=24), linked, unsubstituted + 0.161028 L-Proline + 0.11104 L-Tyrosine + 0.0180621 dATP → 0.00793966 Cobinamide + 0.00793966 Dimethylbenzimidazole + 41.257 ADP + 0.184903 PPi + 0.00793966 apo-ACP + Biomass + 45.354 H2O + 0.00722423 Peptidoglycan polymer (n-1 subunits) + 41.2491 Phosphate  (cytosol)

18. Teichoic acid (glucose substituted) export, EC 3.6.3.40
   Prenol-45n teichoic acid-glucose substituted + Peptidoglycan polymer (n-1 subunits) ⇌ H+ + Undecaprenylphosphate + glycerol teichoic acid (n=45), linked, glucose substituted  (cytosol)
   Genes: D3P10_RS04760 and D3P10_RS12395 and tagG [D3P10_RS10785] and D3P10_RS04765 and tagH [D3P10_RS10790]

19. Teichoic acid (unsubstituted) export, EC 3.6.3.40
   Prenol-45n teichoic acid + Peptidoglycan polymer (n-1 subunits) ⇌ H+ + Undecaprenylphosphate + glycerol teichoic acid (n=45), linked, unsubstituted  (cytosol)
   Genes: D3P10_RS04760 and D3P10_RS12395 and tagG [D3P10_RS10785] and D3P10_RS04765 and tagH [D3P10_RS10790]

20. Teichoic acid (D-alanine substituted) export, EC 3.6.3.40
   Prenol-45n teichoic acid-alanine substituted + Peptidoglycan polymer (n-1 subunits) ⇌ H+ + Undecaprenylphosphate + glycerol teichoic acid (n=45), linked, D-ala substituted  (cytosol)
   Genes: D3P10_RS04760 and D3P10_RS12395 and tagG [D3P10_RS10785] and D3P10_RS04765 and tagH [D3P10_RS10790]

21. Peptidoglycan subunit synthesis
   Undecaprenyl-diphospho-N-acetylmuramoyl--N-acetylglucosamine-L-ala-D-glu-meso-2-6-diaminopimeloyl-D-ala-D-ala + Peptidoglycan polymer (n-1 subunits) ⇌ Bactoprenyl diphosphate + Peptidoglycan polymer (n subunits)  (cytosol)
   Genes: D3P10_RS06750 and D3P10_RS05450

22. anteisoheptadecanoyl-CDPdiacylglycerol-serine O-phosphatidyltransferase, EC 2.7.8.8
   L-Serine + CDP-1,2-dianteisoheptadecanoylglycerol → 2 H+ + Dianteisoheptadecanoylphosphatidylserine + CMP  (cytosol)

23. anteisoheptadecanoyl-phosphatidylserine decarboxylase, EC 4.1.1.65
   2 H+ + Dianteisoheptadecanoylphosphatidylserine → Dianteisoheptadecanoylphosphatidylethanolamine + CO2  (cytosol)

24. 12-methyl-tetra-decanoyl-ACP:[acyl-carrier-protein] transferase, EC 2.3.1.0
   CoA + 2 H+ + 12-methyl-tetra-decanoyl-ACP ⇌ fa4coa + ACP  (cytosol)
   Genes: fabD [D3P10_RS07785]

25. 12-methyl-tridecanoyl-ACP:[acyl-carrier-protein] transferase, EC 2.3.1.0
   CoA + 2 H+ + 12-methyl-tridecanoyl-ACP ⇌ fa1coa + ACP  (cytosol)
   Genes: fabD [D3P10_RS07785]

26. 15-methyl-hexa-decanoyl-ACP:[acyl-carrier-protein] transferase, EC 2.3.1.0
   CoA + 2 H+ + 15-methyl-hexa-decanoyl-ACP ⇌ fa11coa + ACP  (cytosol)
   Genes: fabD [D3P10_RS07785]

27. isoheptadecanoyl-1-acylglycerol-3-phosphate O-acyltransferase, EC 2.3.1.51
   fa11coa + 1-isoheptadecanoyl-sn-glycerol 3-phosphate → H+ + 1,2-diisoheptadecanoyl-sn-glycerol 3-phosphate + CoA  (cytosol)

28. isoheptadecanoyl-Diacylglycerol kinase, EC 2.7.1.107
   ATP + 1,2-Diisoheptadecanoyl-sn-glycerol ⇌ ADP + 1,2-diisoheptadecanoyl-sn-glycerol 3-phosphate  (cytosol)
   Genes: D3P10_RS06200

29. isoheptadecanoyl-phosphatidate cytidylyltransferase, EC 2.7.7.41
   CTP + 1,2-diisoheptadecanoyl-sn-glycerol 3-phosphate ⇌ PPi + H+ + CDP-1,2-diisoheptadecanoylglycerol  (cytosol)
   Genes: D3P10_RS07635

30. isoheptadecanoyl-CDPdiacylglycerol:sn-glycerol-3-phosphate 3-phosphatidyltransferase, EC 2.7.8.5
   Glycerol-3-phosphate + CDP-1,2-diisoheptadecanoylglycerol ⇌ CMP + Diisoheptadecanoylphosphatidylglycerophosphate  (cytosol)
   Genes: pgsA [D3P10_RS07520]

31. isoheptadecanoyl-Phosphatidylglycerophosphate phosphohydrolase, EC 3.1.3.27
   H2O + Diisoheptadecanoylphosphatidylglycerophosphate → Diisoheptadecanoylphosphatidylglycerol + H+ + Phosphate  (cytosol)

32. isoheptadecanoyl-cardiolipin synthase
   2 Diisoheptadecanoylphosphatidylglycerol → Isoheptadecanoylcardiolipin (B. subtilis) + Glycerol  (cytosol)

33. isoheptadecanoyl-CDPdiacylglycerol-serine O-phosphatidyltransferase, EC 2.7.8.8
   L-Serine + CDP-1,2-diisoheptadecanoylglycerol → 2 H+ + Diisoheptadecanoylphosphatidylserine + CMP  (cytosol)

34. isoheptadecanoyl-phosphatidylserine decarboxylase, EC 4.1.1.65
   Diisoheptadecanoylphosphatidylserine + 2 H+ → CO2 + Diisoheptadecanoylphosphatidylethanolamine  (cytosol)

35. isoheptadecanoyl-glycerol-3-phosphate O-acyltransferase, EC 2.3.1.15
   Glycerol-3-phosphate + fa11coa → 1-isoheptadecanoyl-sn-glycerol 3-phosphate + CoA  (cytosol)

36. 14-methyl-pentadecanoyl-ACP:[acyl-carrier-protein] transferase, EC 2.3.1.0
   CoA + 2 H+ + 14-methyl-pentadecanoyl-ACP ⇌ fa6coa + ACP  (cytosol)
   Genes: fabD [D3P10_RS07785]

37. 3-methylbutanoyl-CoA:[acyl-carrier-protein] transferase, EC 2.3.1.0
   Isovaleryl-CoA + ACP ⇌ CoA + H+ + isovaleryl-ACP  (cytosol)
   Genes: fabD [D3P10_RS07785]

38. 3-methylbutanoyl-ACP:malonyl-[acyl-carrier-protein] C-acyltransferase (decarboxylating), EC 2.3.1.0
   Malonyl-acyl-carrierprotein- + isovaleryl-ACP → CO2 + ACP + 5-methyl-3-oxo-hexanoyl-ACP  (cytosol)
   Genes: D3P10_RS09495 and fabF [D3P10_RS09490]

39. 5-methyl-3-oxo-hexanoyl-ACP:NADP+ oxidoreductase, EC 1.1.1.0
   H+ + 5-methyl-3-oxo-hexanoyl-ACP + NADPH → 5-methyl-3-hydroxy-hexanoyl-ACP + NADP  (cytosol)

40. 5-methyl-3-hydroxy-hexanoyl-ACP hydro-lyase, EC 4.2.1.0
   5-methyl-3-hydroxy-hexanoyl-ACP → 5-methyl-trans-hex-2-enoyl-ACP + H2O  (cytosol)

41. 5-methyl-trans-hex-2-enoyl-ACP:NAD+ oxidoreductase (A-specific), EC 1.3.1.0
   NADH + H+ + 5-methyl-trans-hex-2-enoyl-ACP → NAD + 5-methyl-hexanoyl-ACP  (cytosol)
   Genes: fabI [D3P10_RS09385]

42. 5-methyl-hexanoyl-ACP:malonyl-[acyl-carrier-protein] C-acyltransferase (decarboxylating), EC 2.3.1.0
   Malonyl-acyl-carrierprotein- + 5-methyl-hexanoyl-ACP → CO2 + ACP + 7-methyl-3-oxo-octanoyl-ACP  (cytosol)
   Genes: D3P10_RS09495 and fabF [D3P10_RS09490]

43. 7-methyl-3-oxo-octanoyl-ACP:NADP+ oxidoreductase, EC 1.1.1.0
   7-methyl-3-oxo-octanoyl-ACP + NADPH + H+ → 7-methyl-3-hydroxy-octanoyl-ACP + NADP  (cytosol)

44. 7-methyl-3-hydroxy-octanoyl-ACP hydro-lyase, EC 4.2.1.0
   7-methyl-3-hydroxy-octanoyl-ACP → 7-methyl-trans-oct-2-enoyl-ACP + H2O  (cytosol)

45. 7-methyl-trans-oct-2-enoyl-ACP:NAD+ oxidoreductase (A-specific), EC 1.3.1.0
   NADH + H+ + 7-methyl-trans-oct-2-enoyl-ACP → NAD + 7-methyl-octanoyl-ACP  (cytosol)
   Genes: fabI [D3P10_RS09385]

46. 7-methyl-octanoyl-ACP:malonyl-[acyl-carrier-protein] C-acyltransferase (decarboxylating), EC 2.3.1.0
   Malonyl-acyl-carrierprotein- + 7-methyl-octanoyl-ACP → CO2 + ACP + 9-methyl-3-oxo-decanoyl-ACP  (cytosol)
   Genes: D3P10_RS09495 and fabF [D3P10_RS09490]

47. 9-methyl-3-oxo-decanoyl-ACP:NADP+ oxidoreductase, EC 1.1.1.0
   9-methyl-3-oxo-decanoyl-ACP + H+ + NADPH → 9-methyl-3-hydroxy-decanoyl-ACP + NADP  (cytosol)

48. 9-methyl-3-hydroxy-decanoyl-ACP hydro-lyase, EC 4.2.1.0
   9-methyl-3-hydroxy-decanoyl-ACP → 9-methyl-trans-dec-2-enoyl-ACP + H2O  (cytosol)

49. 9-methyl-trans-dec-2-enoyl-ACP:NAD+ oxidoreductase (A-specific), EC 1.3.1.0
   NADH + H+ + 9-methyl-trans-dec-2-enoyl-ACP → NAD + 9-methyl-decanoyl-ACP  (cytosol)
   Genes: fabI [D3P10_RS09385]

50. 9-methyl-decanoyl-ACP:malonyl-[acyl-carrier-protein] C-acyltransferase (decarboxylating), EC 2.3.1.0
   Malonyl-acyl-carrierprotein- + 9-methyl-decanoyl-ACP → CO2 + ACP + 11-methyl-3-oxo-dodecanoyl-ACP  (cytosol)
   Genes: D3P10_RS09495 and fabF [D3P10_RS09490]

51. 11-methyl-3-oxo-dodecanoyl-ACP:NADP+ oxidoreductase, EC 1.1.1.0
   11-methyl-3-oxo-dodecanoyl-ACP + H+ + NADPH → 11-methyl-3-hydroxy-dodecanoyl-ACP + NADP  (cytosol)

52. 11-methyl-3-hydroxy-dodecanoyl-ACP hydro-lyase, EC 4.2.1.0
   11-methyl-3-hydroxy-dodecanoyl-ACP → 11-methyl-trans-dodec-2-enoyl-ACP + H2O  (cytosol)

53. 11-methyl-trans-dodec-2-enoyl-ACP:NAD+ oxidoreductase (A-specific), EC 1.3.1.0
   NADH + H+ + 11-methyl-trans-dodec-2-enoyl-ACP → NAD + 11-methyl-dodecanoyl-ACP  (cytosol)
   Genes: fabI [D3P10_RS09385]

54. 11-methyl-dodecanoyl-ACP:malonyl-[acyl-carrier-protein] C-acyltransferase (decarboxylating), EC 2.3.1.0
   Malonyl-acyl-carrierprotein- + 11-methyl-dodecanoyl-ACP → CO2 + ACP + 13-methyl-3-oxo-tetra-decanoyl-ACP  (cytosol)
   Genes: D3P10_RS09495 and fabF [D3P10_RS09490]

55. 13-methyl-3-oxo-tetra-decanoyl-ACP:NADP+ oxidoreductase, EC 1.1.1.0
   13-methyl-3-oxo-tetra-decanoyl-ACP + H+ + NADPH → 13-methyl-3-hydroxy-tetra-decanoyl-ACP + NADP  (cytosol)

56. 13-methyl-3-hydroxy-tetra-decanoyl-ACP hydro-lyase, EC 4.2.1.0
   13-methyl-3-hydroxy-tetra-decanoyl-ACP → 13-methyl-trans-tetra-dec-2-enoyl-ACP + H2O  (cytosol)

57. 13-methyl-trans-tetra-dec-2-enoyl-ACP:NAD+ oxidoreductase (A-specific), EC 1.3.1.0
   NADH + H+ + 13-methyl-trans-tetra-dec-2-enoyl-ACP → NAD + 13-methyl-tetra-decanoyl-ACP  (cytosol)
   Genes: fabI [D3P10_RS09385]

58. 13-methyl-tetra-decanoyl-ACP:malonyl-[acyl-carrier-protein] C-acyltransferase (decarboxylating), EC 2.3.1.0
   Malonyl-acyl-carrierprotein- + 13-methyl-tetra-decanoyl-ACP → CO2 + ACP + 15-methyl-3-oxo-hexa-decanoyl-ACP  (cytosol)
   Genes: D3P10_RS09495 and fabF [D3P10_RS09490]

59. 15-methyl-3-oxo-hexa-decanoyl-ACP:NADP+ oxidoreductase, EC 1.1.1.0
   15-methyl-3-oxo-hexa-decanoyl-ACP + H+ + NADPH → 15-methyl-3-hydroxy-hexa-decanoyl-ACP + NADP  (cytosol)

60. 15-methyl-3-hydroxy-hexa-decanoyl-ACP hydro-lyase, EC 4.2.1.0
   15-methyl-3-hydroxy-hexa-decanoyl-ACP → 15-methyl-trans-hexa-dec-2-enoyl-ACP + H2O  (cytosol)

61. 15-methyl-trans-hexa-dec-2-enoyl-ACP:NAD+ oxidoreductase (A-specific), EC 1.3.1.0
   NADH + H+ + 15-methyl-trans-hexa-dec-2-enoyl-ACP → NAD + 15-methyl-hexa-decanoyl-ACP  (cytosol)
   Genes: fabI [D3P10_RS09385]

62. 4-methyl-3-oxo-hexanoyl-ACP:NADP+ oxidoreductase, EC 1.1.1.0
   H+ + 4-methyl-3-oxo-hexanoyl-ACP + NADPH → 4-methyl-3-hydroxy-hexanoyl-ACP + NADP  (cytosol)

63. 4-methyl-3-hydroxy-hexanoyl-ACP hydro-lyase, EC 4.2.1.0
   4-methyl-3-hydroxy-hexanoyl-ACP → H2O + 4-methyl-trans-hex-2-enoyl-ACP  (cytosol)

64. 4-methyl-trans-hex-2-enoyl-ACP:NAD+ oxidoreductase (A-specific), EC 1.3.1.0
   NADH + H+ + 4-methyl-trans-hex-2-enoyl-ACP → NAD + 4-methyl-hexanoyl-ACP  (cytosol)
   Genes: fabI [D3P10_RS09385]

65. 4-methyl-hexanoyl-ACP:malonyl-[acyl-carrier-protein] C-acyltransferase (decarboxylating), EC 2.3.1.0
   Malonyl-acyl-carrierprotein- + 4-methyl-hexanoyl-ACP → CO2 + ACP + 6-methyl-3-oxo-octanoyl-ACP  (cytosol)
   Genes: D3P10_RS09495 and fabF [D3P10_RS09490]

66. 6-methyl-3-oxo-octanoyl-ACP:NADP+ oxidoreductase, EC 1.1.1.0
   H+ + 6-methyl-3-oxo-octanoyl-ACP + NADPH → 6-methyl-3-hydroxy-octanoyl-ACP + NADP  (cytosol)

67. 6-methyl-3-hydroxy-octanoyl-ACP hydro-lyase, EC 4.2.1.0
   6-methyl-3-hydroxy-octanoyl-ACP → 6-methyl-trans-oct-2-enoyl-ACP + H2O  (cytosol)

68. 6-methyl-trans-oct-2-enoyl-ACP:NAD+ oxidoreductase (A-specific), EC 1.3.1.0
   NADH + H+ + 6-methyl-trans-oct-2-enoyl-ACP → NAD + 6-methyl-octanoyl-ACP  (cytosol)
   Genes: fabI [D3P10_RS09385]

69. 6-methyl-octanoyl-ACP:malonyl-[acyl-carrier-protein] C-acyltransferase (decarboxylating), EC 2.3.1.0
   Malonyl-acyl-carrierprotein- + 6-methyl-octanoyl-ACP → CO2 + ACP + 8-methyl-3-oxo-decanoyl-ACP  (cytosol)
   Genes: D3P10_RS09495 and fabF [D3P10_RS09490]

70. 8-methyl-3-oxo-decanoyl-ACP:NADP+ oxidoreductase, EC 1.1.1.0
   H+ + NADPH + 8-methyl-3-oxo-decanoyl-ACP → NADP + 8-methyl-3-hydroxy-decanoyl-ACP  (cytosol)

71. 8-methyl-3-hydroxy-decanoyl-ACP hydro-lyase, EC 4.2.1.0
   8-methyl-3-hydroxy-decanoyl-ACP → H2O + 8-methyl-trans-dec-2-enoyl-ACP  (cytosol)

72. 8-methyl-trans-dec-2-enoyl-ACP:NAD+ oxidoreductase (A-specific), EC 1.3.1.0
   NADH + H+ + 8-methyl-trans-dec-2-enoyl-ACP → NAD + 8-methyl-decanoyl-ACP  (cytosol)
   Genes: fabI [D3P10_RS09385]

73. 8-methyl-decanoyl-ACP:malonyl-[acyl-carrier-protein] C-acyltransferase (decarboxylating), EC 2.3.1.0
   Malonyl-acyl-carrierprotein- + 8-methyl-decanoyl-ACP → CO2 + ACP + 10-methyl-3-oxo-dodecanoyl-ACP  (cytosol)
   Genes: D3P10_RS09495 and fabF [D3P10_RS09490]

74. 10-methyl-3-oxo-dodecanoyl-ACP:NADP+ oxidoreductase, EC 1.1.1.0
   NADPH + H+ + 10-methyl-3-oxo-dodecanoyl-ACP → NADP + 10-methyl-3-hydroxy-dodecanoyl-ACP  (cytosol)

75. 10-methyl-3-hydroxy-dodecanoyl-ACP hydro-lyase, EC 4.2.1.0
   10-methyl-3-hydroxy-dodecanoyl-ACP → H2O + 10-methyl-trans-dodec-2-enoyl-ACP  (cytosol)

76. 10-methyl-trans-dodec-2-enoyl-ACP:NAD+ oxidoreductase (A-specific), EC 1.3.1.0
   NADH + H+ + 10-methyl-trans-dodec-2-enoyl-ACP → NAD + 10-methyl-dodecanoyl-ACP  (cytosol)
   Genes: fabI [D3P10_RS09385]

77. 10-methyl-dodecanoyl-ACP:malonyl-[acyl-carrier-protein] C-acyltransferase (decarboxylating), EC 2.3.1.0
   Malonyl-acyl-carrierprotein- + 10-methyl-dodecanoyl-ACP → CO2 + ACP + 12-methyl-3-oxo-tetra-decanoyl-ACP  (cytosol)
   Genes: D3P10_RS09495 and fabF [D3P10_RS09490]

78. 12-methyl-3-oxo-tetra-decanoyl-ACP:NADP+ oxidoreductase, EC 1.1.1.0
   NADPH + H+ + 12-methyl-3-oxo-tetra-decanoyl-ACP → NADP + 12-methyl-3-hydroxy-tetra-decanoyl-ACP  (cytosol)

79. 12-methyl-3-hydroxy-tetra-decanoyl-ACP hydro-lyase, EC 4.2.1.0
   12-methyl-3-hydroxy-tetra-decanoyl-ACP → H2O + 12-methyl-trans-tetra-dec-2-enoyl-ACP  (cytosol)

80. 12-methyl-trans-tetra-dec-2-enoyl-ACP:NAD+ oxidoreductase (A-specific), EC 1.3.1.0
   NADH + H+ + 12-methyl-trans-tetra-dec-2-enoyl-ACP → NAD + 12-methyl-tetra-decanoyl-ACP  (cytosol)
   Genes: fabI [D3P10_RS09385]

81. 12-methyl-tetra-decanoyl-ACP:malonyl-[acyl-carrier-protein] C-acyltransferase (decarboxylating), EC 2.3.1.0
   Malonyl-acyl-carrierprotein- + 12-methyl-tetra-decanoyl-ACP → CO2 + ACP + 14-methyl-3-oxo-hexa-decanoyl-ACP  (cytosol)
   Genes: D3P10_RS09495 and fabF [D3P10_RS09490]

82. 14-methyl-3-oxo-hexa-decanoyl-ACP:NADP+ oxidoreductase, EC 1.1.1.0
   H+ + NADPH + 14-methyl-3-oxo-hexa-decanoyl-ACP → 14-methyl-3-hydroxy-hexa-decanoyl-ACP + NADP  (cytosol)

83. 14-methyl-3-hydroxy-hexa-decanoyl-ACP hydro-lyase, EC 4.2.1.0
   14-methyl-3-hydroxy-hexa-decanoyl-ACP → H2O + 14-methyl-trans-hexa-dec-2-enoyl-ACP  (cytosol)

84. 14-methyl-trans-hexa-dec-2-enoyl-ACP:NAD+ oxidoreductase (A-specific), EC 1.3.1.0
   NADH + H+ + 14-methyl-trans-hexa-dec-2-enoyl-ACP → NAD + 14-methyl-hexa-decanoyl-ACP  (cytosol)
   Genes: fabI [D3P10_RS09385]

85. DNA replication
   → DNA replication  (cytosol)
   Genes: gyrB [D3P10_RS00160] and D3P10_RS06565 and topA [D3P10_RS07690] and dnaA [D3P10_RS00140] and dnaX [D3P10_RS11690] and holA [D3P10_RS06115] and D3P10_RS11640 and scpB [D3P10_RS06570] and D3P10_RS05610 and dnaI [D3P10_RS05695] and smc [D3P10_RS07765] and dnaN [D3P10_RS00145] and gyrA [D3P10_RS00165] and D3P10_RS06645 and ssb [D3P10_RS12110] and pcrA [D3P10_RS04595] and priA [D3P10_RS07870]

86. isopentadecanoyl-lipoteichoic acid synthesis (n=24), linked, glucose substituted, EC 2.4.1.52
   24 UDP-glucose + Isopentadecanoyllipoteichoic acid (n=24), linked, unsubstituted ⇌ 24 UDP + Isopentadecanoyllipoteichoic acid (n=24), linked, glucose substituted  (cytosol)
   Genes: D3P10_RS11765 and D3P10_RS02130

87. myristoyl-lipoteichoic acid synthesis (n=24), unlinked, D-alanine substituted
   24 ATP + 24 D-Alanine + Myristoyllipoteichoic acid (n=24), linked, unsubstituted → 24 PPi + 24 AMP + 50 H+ + Myristoyllipoteichoic acid (n=24), linked, D-alanine substituted  (cytosol)
   Genes: dltD [D3P10_RS09725]

88. Methyltransferase, EC 2.1.1.-
   S-Adenosyl-homocysteine + H+ + 5-Methyltetrahydropteroyltri-L-glutamate ⇌ S-Adenosyl-L-methionine + Tetrahydropteroyltri-L-glutamate  (cytosol)
   Genes: metE [D3P10_RS12170]